Tepidimicrobiaceae_MAG_01__testmultiplegenomes_RAST_fbamodel_SEED_model (TheMEMOLab/SalmonMicrobialGenomeAtlas_SMGA): Porphyrin and chlorophyll metabolism
Organism: an organism or community that the file does not name
16 reactions and 5 genes.
The model file names no subsystems; reactions are grouped by the subsystem or pathway that their identifiers have in BiGG, VMH, KEGG or MetaCyc, so a group may be only a fragment of its pathway.

- ATP + H+ + Cob(I)yrinate diamide -> Triphosphate + Adenosyl cobyrinate diamide in the cytosol_0. ATP:cob(I)yrinic acid-a,c-diamide Cobeta-adenosyltransferase (EC 2.5.1.17), encoded by Tepidimicrobiaceae_MAG_01__testmultiplegenomes.RAST.CDS.1325 or Tepidimicrobiaceae_MAG_01__testmultiplegenomes.RAST.CDS.1818.
- 4 H2O + 4 ATP + 4 L-Glutamine + Adenosyl cobyrinate diamide -> 4 ADP + 4 Phosphate + 4 L-Glutamate + 4 H+ + Adenosylcobyric acid in the cytosol_0. adenosylcobyric acid synthase (glutamine-hydrolysing) (EC 6.3.5.10), encoded by Tepidimicrobiaceae_MAG_01__testmultiplegenomes.RAST.CDS.608.
- ATP + H+ + Cobinamide -> Triphosphate + Adenosyl cobinamide in the cytosol_0. ATP:cobinamide Cobeta-adenosyltransferase (EC 2.5.1.17), encoded by Tepidimicrobiaceae_MAG_01__testmultiplegenomes.RAST.CDS.1325 or Tepidimicrobiaceae_MAG_01__testmultiplegenomes.RAST.CDS.1818.
- ATP + Adenosyl cobinamide -> ADP + H+ + Adenosyl cobinamide phosphate in the cytosol_0. Adenosyl cobinamide kinase (EC 2.7.1.156), encoded by Tepidimicrobiaceae_MAG_01__testmultiplegenomes.RAST.CDS.611.
- GTP + Adenosyl cobinamide phosphate -> PPi + H+ + Adenosylcobinamide-GDP in the cytosol_0. Adenosyl cobinamide phosphate guanyltransferase (EC 2.7.7.62), encoded by Tepidimicrobiaceae_MAG_01__testmultiplegenomes.RAST.CDS.611.
- alpha-Ribazole + Adenosylcobinamide-GDP <-> H+ + GMP + Calomide in the cytosol_0. Adenosylcobalamin 5'-phosphate synthase (EC 2.7.8.26), encoded by Tepidimicrobiaceae_MAG_01__testmultiplegenomes.RAST.CDS.610.
- GTP + Adenosyl cobinamide -> GDP + H+ + Adenosyl cobinamide phosphate in the cytosol_0. rxn04413 (EC 2.7.1.156), encoded by Tepidimicrobiaceae_MAG_01__testmultiplegenomes.RAST.CDS.611.
- ATP + Cbl -> Calomide + Triphosphate in the cytosol_0. ATP:cob(I)alamin Co-beta-adenosyltransferase (EC 2.5.1.17), encoded by Tepidimicrobiaceae_MAG_01__testmultiplegenomes.RAST.CDS.1325 or Tepidimicrobiaceae_MAG_01__testmultiplegenomes.RAST.CDS.1818.
- 2 5-Aminolevulinate -> Porphobilinogen + H+ + 2 H2O in the cytosol_0. 5 aminolevulinate hydro lyase adding 5 aminolevulinate and cyclizing porphobilinogen forming (EC 4.2.1.24), encoded by unknown gene.
- 4 Porphobilinogen + H2O -> Hydroxymethylbilane + 4 NH3 in the cytosol_0. porphobilinogen 4 2 carboxyethyl 3 carboxymethylpyrrol 2 ylmethyltransferase hydrolysing (EC 2.5.1.61, 4.3.1.8), encoded by unknown gene.
- Hydroxymethylbilane -> H2O + UroporphyrinogenIII in the cytosol_0. Hydroxymethylbilane hydro-lyase(cyclizing) (EC 4.2.1.75), encoded by unknown gene.
- UroporphyrinogenIII + 2 S-Adenosyl-L-methionine -> 2 S-Adenosyl-homocysteine + Precorrin 2 + H+ in the cytosol_0. S-Adenosyl-L-methionine:uroporphyrin-III C-methyltransferase (EC 2.1.1.107), encoded by unknown gene.
- NAD + Precorrin 2 -> Sirohydrochlorin + 2 H+ + NADH in the cytosol_0. S-Adenosyl-L-methionine:uroporphyrin-III C-methyltransferase (EC 1.3.1.76), encoded by unknown gene.
- Fe2+ + Sirohydrochlorin -> Siroheme + 2 H+ in the cytosol_0. S-Adenosyl-L-methionine:uroporphyrin-III C-methyltransferase (EC 4.99.1.4), encoded by unknown gene.
- Dimethylbenzimidazole + Nicotinate ribonucleotide -> H+ + Niacin + alpha-Ribazole 5'-phosphate in the cytosol_0. Nicotinate nucleotide dimethylbenzimidazole phospho D ribosyltransferase (EC 2.4.2.21), encoded by unknown gene.
- H2O + alpha-Ribazole 5'-phosphate -> Phosphate + alpha-Ribazole in the cytosol_0. alpha-ribazole 5-phosphate phosphatase (EC 3.1.3.73), encoded by unknown gene.